997890.6 (emmamglass/PATHGENN): Glutathione metabolism
Organism: Bacteroides uniformis CL03T12C37
9 reactions and 13 genes.
The model file names no subsystems; reactions are grouped by the subsystem or pathway that their identifiers have in BiGG, VMH, KEGG or MetaCyc, so a group may be only a fragment of its pathway.
The model names genes by KEGG entries, such as abac:LuPra_05588. These are probably homologs, not this organism's own genes.

1. (5-Glutamyl)-peptide:amino-acid 5-glutamyltransferase (rxn11997_c), EC 2.3.2.2
   R-S-Glutathione + H2O <-> R-S-Cysteinylglycine + L-Glutamate  (cytosol)
   Genes: abac:LuPra_05588 or hpaz:K756_11830

2. Glutathione Gamma-Glutamylaminopeptidase (rxn33431_c), EC 2.3.2.2, 3.4.19.13
   H2O + GSH <-> L-Glutamate + Cys-Gly  (cytosol)
   Genes: abac:LuPra_05588 or hpaz:K756_11830

3. Gamma-Glutamylcysteine Synthetase (rxn27893_c), EC 6.3.2.2
   ATP + L-Glutamate + L-Cysteine -> gamma-Glutamylcysteine + ADP + Phosphate + H+  (cytosol)
   Genes: mst:Msp_0837

4. Glutathione:L-Amino-Acid 5-Glutamyltransferase (rxn05952_c), EC 2.3.2.2
   GSH + L-Amino acid <-> (5-L-Glutamyl)-L-amino acid + Cys-Gly  (cytosol)
   Genes: abac:LuPra_05588 or hpaz:K756_11830

5. L-cysteinylglycine dipeptidase (rxn32991_c), EC 3.4.11.1, 3.4.11.2, 3.4.11.23
   H2O + Cys-Gly <-> L-Cysteine + Glycine  (cytosol)
   Genes: lgu:LG3211_1436 or nco:AAW31_09975 or bun:Bun01g_19600 or selt:BCS37_04265 or asx:CDL62_03600 or bun:Bun01g_15490

6. Cytosol Aminopeptidase (rxn31689_c), EC 3.4.11.1, 3.4.11.2, 3.4.11.23
   H2O + R-S-Cysteinylglycine <-> Glycine + R-S-Alanine  (cytosol)
   Genes: lgu:LG3211_1436 or nco:AAW31_09975 or bun:Bun01g_19600 or selt:BCS37_04265 or asx:CDL62_03600 or bun:Bun01g_15490

7. Isocitrate Dehydrogenase (Nadp+) (rxn33806_c), EC 1.1.1.42
   NADP + Isocitrate -> NADPH + CO2 + 2-Oxoglutarate  (cytosol)
   Genes: bun:Bun01g_37710

8. Glutathione Reductase (Nadph) (rxn32133_c), EC 1.6.4.2, 1.8.1.7
   Oxidized glutathione + NADPH + H+ <-> NADP + 2 GSH  (cytosol)
   Genes: llm:llmg_2331

9. GLUTATHIONE PEROXIDASE 6 (rxn33349_c), EC 1.11.1.9
   H2O2 + 2 GSH -> 2 H2O + Oxidized glutathione  (cytosol)
   Genes: apm:HIMB5_00006620 or hdn:Hden_1961